Opitutus_sp_GAS368 (AuReMe/HoloInteract): L-isoleucine biosynthesis I (from threonine)
Organism: Opitutus sp. GAS368
6 reactions and 6 genes.

reaction | equation | compartment | EC | gene rule | PMID
BRANCHED-CHAINAMINOTRANSFERILEU-RXN: branched-chain-amino-acid transaminase | L-isoleucine + 2-oxoglutarate <=> L-glutamate + (3S)-3-methyl-2-oxopentanoate | cytosol | - | BLU29_RS15285 | -
RXN-15121 | (2Z)-2-aminobut-2-enoate => 2-iminobutanoate | cytosol | - | - | -
RXN-15123 | 2-iminobutanoate + H2O + H+ => 2-oxobutanoate + ammonium | cytosol | - | - | -
ACETOOHBUTSYN-RXN: 2-aceto-2-hydroxy-butyrate synthase | H+ + pyruvate + 2-oxobutanoate => (S)-2-aceto-2-hydroxybutanoate + CO2 | cytosol | - | (BLU29_RS06390) or (BLU29_RS12665) or (BLU29_RS12660) | -
ACETOOHBUTREDUCTOISOM-RXN: ketol-acid reductoisomerase | H+ + (S)-2-aceto-2-hydroxybutanoate + NADPH => (R)-2,3-dihydroxy-3-methylpentanoate + NADP+ | cytosol | - | BLU29_RS12670 | -
DIHYDROXYMETVALDEHYDRAT-RXN: 2,3-Dihydroxy-3-methylvalerate dehydratase | (R)-2,3-dihydroxy-3-methylpentanoate => (3S)-3-methyl-2-oxopentanoate + H2O | cytosol | - | BLU29_RS12655 | -

Genes: BLU29_RS12670, BLU29_RS06390, BLU29_RS12665, BLU29_RS12660, BLU29_RS15285, BLU29_RS12655